One subsystem of Mus musculus (cnapy-org/metabolic-pathway-maps), a genome-scale metabolic model of Mus musculus: 508 reactions and 154 genes (part 3 of 3).

348. RTOTAL3 transport
   Rtotal3 c [extracellular space] <-> Rtotal3 c [cytosol]

349. RTOTAL transport
   Rtotal c [extracellular space] <-> Rtotal c [cytosol]

350. S2l2fn2m2masn transport, Golgi to extracellular
   S2l2fn2m2masn e [golgi apparatus] -> S2l2fn2m2masn e [extracellular space]

351. Sarcosine transport (extracellular to cytosol)
   Sarcosine [extracellular space] -> Sarcosine [cytosol]

352. SELt4 3
   3 Sodium [extracellular space] + Selenate [extracellular space] <-> 3 Sodium [cytosol] + Selenate [cytosol]
   Genes: Slc13a1

353. SO4t4 2
   2 Sodium [extracellular space] + Sulfate [extracellular space] <-> 2 Sodium [cytosol] + Sulfate [cytosol]
   Genes: Slc13a4

354. SO4t4 3
   3 Sodium [extracellular space] + Sulfate [extracellular space] <-> 3 Sodium [cytosol] + Sulfate [cytosol]
   Genes: Slc13a1

355. SPC HSt
   Spc hs c [cytosol] <-> Spc hs c [extracellular space]

356. Sph1p transport
   Sphinganine 1 phosphate C18H39NO5P [cytosol] <-> Sphinganine 1 phosphate C18H39NO5P [extracellular space]

357. Sphingosine-1-phosphate transport
   Sphs1p c [cytosol] <-> Sphs1p c [extracellular space]

358. Serotonin uniport
   Srtn c [extracellular space] <-> Srtn c [cytosol]
   Genes: Slc22a2 or Slc22a1 or Slc22a2

359. Fatty acid transport via diffusion
   Strdnc c [extracellular space] <-> Strdnc c [cytosol]

360. SUCCt4 2
   2 Sodium [extracellular space] + Succinate [extracellular space] <-> 2 Sodium [cytosol] + Succinate [cytosol]
   Genes: Slc13a2

361. SUCCt4 3
   3 Sodium [extracellular space] + Succinate [extracellular space] <-> 3 Sodium [cytosol] + Succinate [cytosol]
   Genes: Slc13a3 or Slc13a3

362. TAGAT  Dt
   D-Tagatose [extracellular space] -> D-Tagatose [cytosol]

363. Triacylglycerol Transport
   Tag hs c [extracellular space] <-> Tag hs c [cytosol]

364. Xenobiotic transport
   Taxol c [extracellular space] <-> Taxol c [cytosol]

365. Thiocyanate transport via diffusion (cytosol to extracellular)
   Thiocyanate [cytosol] -> Thiocyanate [extracellular space]

366. Bile acid intracellular transport
   Tdchola c [extracellular space] <-> Tdchola c [cytosol]

367. Fatty acid transport via diffusion
   Tethex3 c [extracellular space] <-> Tethex3 c [cytosol]

368. Fatty acid transport via diffusion
   Tetpent3 c [extracellular space] <-> Tetpent3 c [cytosol]

369. Fatty acid transport via diffusion
   Tetpent6 c [extracellular space] <-> Tetpent6 c [cytosol]

370. Fatty acid transport via diffusion
   Tettet6 c [extracellular space] <-> Tettet6 c [cytosol]

371. Thymidine transport in via sodium symport
   Sodium [extracellular space] + Thymidine [extracellular space] -> Sodium [cytosol] + Thymidine [cytosol]
   Genes: Slc28a1 or Slc28a1 or Slc28a3

372. Thymidine transport (1:2 Na/Thymd cotransport)
   2 Sodium [extracellular space] + Thymidine [extracellular space] -> 2 Sodium [cytosol] + Thymidine [cytosol]
   Genes: Slc28a3

373. Thiamine transport in via proton  antiport
   H+ [cytosol] + Thiamin [extracellular space] <-> H+ [extracellular space] + Thiamin [cytosol]
   Genes: Slc19a3 or Slc19a2

374. Thymd transport
   Thymidine [extracellular space] -> Thymidine [cytosol]
   Genes: Slc29a2 or Slc29a1

375. Thymine reversible transport via facilated diffusion
   Thymine [extracellular space] <-> Thymine [cytosol]
   Genes: Slc29a2

376. T4 transport via facilitated diffusion
   Thyox L c [extracellular space] <-> Thyox L c [cytosol]
   Genes: Slc16a2

377. Fatty acid transport via diffusion
   Tmndnc c [extracellular space] <-> Tmndnc c [cytosol]

378. Xenobiotic transport
   Tolbutamide c [extracellular space] <-> Tolbutamide c [cytosol]

379. Triiodothyronine sulfate transport (diffusion)
   Triodthysuf c [cytosol] -> Triodthysuf c [extracellular space]

380. T3 transport via facilitated diffusion
   Triodthy c [extracellular space] <-> Triodthy c [cytosol]
   Genes: Slc16a2

381. L-tryptophan transport in via sodium symport
   Sodium [extracellular space] + L-Tryptophan [extracellular space] -> Sodium [cytosol] + L-Tryptophan [cytosol]
   Genes: Slc6a14

382. Glucuronidated compound transport
   ATP [cytosol] + H2O [cytosol] + Tststeroneglc c [cytosol] -> ADP [cytosol] + H+ [cytosol] + Phosphate [cytosol] + Tststeroneglc c [extracellular space]
   Genes: Abcc1

383. Sulfonated testosterone transport
   Tststerones c [cytosol] <-> Tststerones c [extracellular space]

384. Testosterone transport
   Tststerone c [extracellular space] <-> Tststerone c [cytosol]

385. TSULt4 3
   3 Sodium [extracellular space] + Thiosulfate [extracellular space] <-> 3 Sodium [cytosol] + Thiosulfate [cytosol]
   Genes: Slc13a1

386. Fatty acid transport
   Tetradecanoate (n-C14:0) [extracellular space] -> Tetradecanoate (n-C14:0) [cytosol]

387. Fatty acid transport
   Tetradecanoate (n-C14:0) [extracellular space] <-> Tetradecanoate (n-C14:0) [cytosol]

388. Thromboxane A2 transport
   Txa2 c [extracellular space] <-> Txa2 c [cytosol]

389. Tyramine O-sulfate transport (diffusion)
   Tymsf c [cytosol] -> Tymsf c [extracellular space]

390. L-tyrosine transport in via sodium symport
   Sodium [extracellular space] + L-Tyrosine [extracellular space] -> Sodium [cytosol] + L-Tyrosine [cytosol]
   Genes: Slc6a14

391. Urate export from cytosol
   Urate [cytosol] -> Urate [extracellular space]

392. Uracil transport via facilated diffusion
   Uracil [extracellular space] <-> Uracil [cytosol]
   Genes: Slc29a2

393. Urea transport via facilitate diffusion
   Urea [extracellular space] <-> Urea [cytosol]
   Genes: Slc5a5 or Slc5a1 or Slc14a1 or Slc14a2

394. Urea, water cotransport
   H2O [extracellular space] + Urea [extracellular space] <-> H2O [cytosol] + Urea [cytosol]
   Genes: Slc5a1

395. Uridine facilated transport in cytosol
   Uridine [extracellular space] <-> Uridine [cytosol]
   Genes: Slc29a2 or Slc29a1

396. Uridine transport in via sodium symport
   Sodium [extracellular space] + Uridine [extracellular space] -> Sodium [cytosol] + Uridine [cytosol]
   Genes: Slc28a3 or Slc28a1 or Slc28a1 or Slc28a2

397. Uridine transport in via sodium symport (1:2)
   2 Sodium [extracellular space] + Uridine [extracellular space] -> 2 Sodium [cytosol] + Uridine [cytosol]
   Genes: Slc28a3

398. Fatty acid transport via diffusion
   Vacc c [extracellular space] <-> Vacc c [cytosol]

399. L-valine transport in via sodium symport
   Sodium [extracellular space] + L-Valine [extracellular space] -> Sodium [cytosol] + L-Valine [cytosol]
   Genes: Slc6a14

400. L-valine transport via diffusion (extracellular to cytosol)
   L-Valine [extracellular space] <-> L-Valine [cytosol]
   Genes: Slc43a1 or Slc43a2

401. Vitamin D2 release
   Vitd2 c [cytosol] -> Vitd2 c [extracellular space]

402. Xenobiotic transport
   Whddca c [extracellular space] <-> Whddca c [cytosol]

403. Xenobiotic transport
   Whhdca c [extracellular space] <-> Whhdca c [cytosol]

404. Omega hydroxy testosterone transport
   Whtststerone c [cytosol] <-> Whtststerone c [extracellular space]

405. Xenobiotic transport
   Whttdca c [extracellular space] <-> Whttdca c [cytosol]

406. Cholesterol ester transporter
   Xolest2 hs c [extracellular space] <-> Xolest2 hs c [cytosol]

407. Cholesterol ester transporter
   Xolest hs c [extracellular space] <-> Xolest hs c [cytosol]

408. 24 trihydroxy cholesterol transport
   Xoltri24 c [cytosol] <-> Xoltri24 c [extracellular space]

409. 25 trihydroxy cholesterol transport
   Xoltri25 c [cytosol] <-> Xoltri25 c [extracellular space]

410. 27 trihydroxy cholesterol transport
   Xoltri27 c [cytosol] <-> Xoltri27 c [extracellular space]

411. Xylitol transport via passive diffusion
   Xylitol C5H12O5 [extracellular space] <-> Xylitol C5H12O5 [cytosol]

412. D xylose reversible transport
   D-Xylose [extracellular space] <-> D-Xylose [cytosol]
   Genes: Slc2a3

413. Gamma-Tocopherol (Vit. E) transport
   Gamma-Tocopherol [extracellular space] -> Gamma-Tocopherol [cytosol]

414. 25-hydroxyvitamin D2 transport from cytoplasm
   25hvitd2 c [cytosol] -> 25hvitd2 c [extracellular space]

415. 25-hydroxyvitamin D2 transport in cytoplasm
   25hvitd2 c [extracellular space] -> 25hvitd2 c [cytosol]

416. 25HVITD2tin  m
   25hvitd2 c [cytosol] -> 25hvitd2 c [mitochondria]

417. 25-hydroxyvitamin D3 transport from cytoplasm
   25hvitd3 c [cytosol] -> 25hvitd3 c [extracellular space]

418. 25-hydroxyvitamin D3 transport in cytoplasm
   25hvitd3 c [extracellular space] -> 25hvitd3 c [cytosol]

419. 25HVITD3tin  m
   25hvitd3 c [cytosol] -> 25hvitd3 c [mitochondria]

420. 2HCO3 NAt
   2 Bicarbonate [extracellular space] + Sodium [extracellular space] <-> 2 Bicarbonate [cytosol] + Sodium [cytosol]
   Genes: Slc4a5 or Slc4a4 or Slc4a5 or Slc4a5 or Slc4a5

421. 3HCO3 NAt
   3 Bicarbonate [extracellular space] + Sodium [extracellular space] <-> 3 Bicarbonate [cytosol] + Sodium [cytosol]
   Genes: Slc4a5 or Slc4a4 or Slc4a5 or Slc4a5 or Slc4a5

422. Chloride transport via bicarbonate countertransport (2:1)
   2 Chloride [extracellular space] + Bicarbonate [cytosol] -> 2 Chloride [cytosol] + Bicarbonate [extracellular space]
   Genes: Slc26a6 or Slc26a6 or Slc26a6

423. HCO3 CLt
   Chloride [cytosol] + Bicarbonate [extracellular space] <-> Chloride [extracellular space] + Bicarbonate [cytosol]
   Genes: Slc4a3 or Slc4a9 or Slc4a2 or Slc4a1 or Slc4a3

424. Chloride transport via formate countertransport
   Chloride [extracellular space] + 2 Formate [cytosol] -> Chloride [cytosol] + 2 Formate [extracellular space]
   Genes: Slc26a4

425. K+-Cl- cotransporter (NH4+)
   Chloride [extracellular space] + Ammonium [extracellular space] <-> Chloride [cytosol] + Ammonium [cytosol]
   Genes: Slc12a7 or Slc12a4 or Slc12a6

426. K+-Cl- cotransport
   Chloride [extracellular space] + Potassium [extracellular space] <-> Chloride [cytosol] + Potassium [cytosol]
   Genes: Slc12a6 or Slc12a7 or Slc12a5 or Slc12a4

427. NAHCO3 HCLt
   Chloride [cytosol] + H+ [cytosol] + Bicarbonate [extracellular space] + Sodium [extracellular space] <-> Chloride [extracellular space] + H+ [extracellular space] + Bicarbonate [cytosol] + Sodium [cytosol]
   Genes: Slc4a8 or Slc4a10

428. Chloride transport via formate countertransport (2:1)
   2 Chloride [extracellular space] + Formate [cytosol] -> 2 Chloride [cytosol] + Formate [extracellular space]
   Genes: Slc26a6 or Slc26a6 or Slc26a6

429. Na+-K+-Cl- cotransport (NH4+)
   2 Chloride [extracellular space] + Sodium [extracellular space] + Ammonium [extracellular space] <-> 2 Chloride [cytosol] + Sodium [cytosol] + Ammonium [cytosol]
   Genes: Slc12a1 or Slc12a2

430. Na+-K+-Cl- cotransport
   2 Chloride [extracellular space] + Potassium [extracellular space] + Sodium [extracellular space] <-> 2 Chloride [cytosol] + Potassium [cytosol] + Sodium [cytosol]
   Genes: Slc12a1 or Slc12a2

431. Sulfate transport via chloride countertransport (2:1)
   Chloride [cytosol] + 2 Sulfate [extracellular space] -> Chloride [extracellular space] + 2 Sulfate [cytosol]
   Genes: Slc26a6 or Slc26a6 or Slc26a6

432. Chloride transport via bicarbonate countertransport
   Chloride [extracellular space] + 2 Bicarbonate [cytosol] -> Chloride [cytosol] + 2 Bicarbonate [extracellular space]
   Genes: Slc26a7 or Slc26a9 or Slc26a9 or Slc26a4 or Slc26a8 or Slc26a8 or Slc26a3 or Slc26a2 or Slc26a7

433. HCO3 NAt
   Bicarbonate [extracellular space] + Sodium [extracellular space] <-> Bicarbonate [cytosol] + Sodium [cytosol]
   Genes: Slc4a7

434. Oxalate transport via bicarbonate countertransport
   2 Bicarbonate [cytosol] + Oxalate [extracellular space] -> 2 Bicarbonate [extracellular space] + Oxalate [cytosol]
   Genes: Slc26a1 or Slc26a1 or Slc26a2 or Slc26a1 or Slc26a3

435. Prostaglandin transport via bicarbonate countertransport
   Bicarbonate [cytosol] + Prostgd2 c [extracellular space] <-> Bicarbonate [extracellular space] + Prostgd2 c [cytosol]
   Genes: Slco2a1

436. Prostaglandin transport via bicarbonate countertransport
   Bicarbonate [cytosol] + Prostge1 c [extracellular space] <-> Bicarbonate [extracellular space] + Prostge1 c [cytosol]
   Genes: Slco2a1

437. Prostaglandin transport via bicarbonate countertransport
   Bicarbonate [cytosol] + Prostge2 c [extracellular space] <-> Bicarbonate [extracellular space] + Prostge2 c [cytosol]
   Genes: Slco3a1 or Slco4a1 or Slco2a1 or Slco1a4

438. Prostaglandin H2 transport
   Bicarbonate [cytosol] + Prostgh2 c [extracellular space] <-> Bicarbonate [extracellular space] + Prostgh2 c [cytosol]

439. Prostaglandin I2 transport
   Bicarbonate [cytosol] + Prostgi2 c [extracellular space] <-> Bicarbonate [extracellular space] + Prostgi2 c [cytosol]

440. Prostaglandin uniport
   Prostge2 c [extracellular space] <-> Prostge2 c [cytosol]
   Genes: Slc22a2 or Slc22a2 or Slc22a1

441. Prostaglandine E2 transport (ATP-dependent)
   ATP [cytosol] + H2O [cytosol] + Prostge2 c [cytosol] -> ADP [cytosol] + H+ [cytosol] + Phosphate [cytosol] + Prostge2 c [extracellular space]
   Genes: Abcc4

442. Prostaglandine E1 transport (ATP-dependent)
   ATP [cytosol] + H2O [cytosol] + Prostge1 c [cytosol] -> ADP [cytosol] + H+ [cytosol] + Phosphate [cytosol] + Prostge1 c [extracellular space]
   Genes: Abcc4

443. Chloride transport via oxalate countertransport (2:1)
   2 Chloride [extracellular space] + Oxalate [cytosol] -> 2 Chloride [cytosol] + Oxalate [extracellular space]
   Genes: Slc26a6 or Slc26a6 or Slc26a6

444. Sulfate transport via oxalate countertransport (2:1)
   Oxalate [cytosol] + 2 Sulfate [extracellular space] -> Oxalate [extracellular space] + 2 Sulfate [cytosol]
   Genes: Slc26a6 or Slc26a6 or Slc26a6

445. Sulfate transport via bicarbonate countertransport
   2 Bicarbonate [cytosol] + Sulfate [extracellular space] -> 2 Bicarbonate [extracellular space] + Sulfate [cytosol]
   Genes: Slc26a9 or Slc26a1 or Slc26a1 or Slc26a8 or Slc26a2 or Slc26a7 or Slc26a9 or Slc26a7 or Slc26a11 or Slc26a8 or Slc26a1 or Slc26a3

446. Chloride transport via iodide countertransport
   Chloride [extracellular space] + 2 I c [cytosol] -> Chloride [cytosol] + 2 I c [extracellular space]
   Genes: Slc26a4

447. Iodide uniport
   I c [extracellular space] <-> I c [cytosol]
   Genes: Slc5a8

448. Na+ / iodide cotransport
   I c [extracellular space] + 2 Sodium [extracellular space] <-> I c [cytosol] + 2 Sodium [cytosol]
   Genes: Slc5a5

449. Chloride transport via hydroxide countertransport (2:1)
   2 Chloride [extracellular space] + Hydroxide ion HO [cytosol] -> 2 Chloride [cytosol] + Hydroxide ion HO [extracellular space]
   Genes: Slc26a6 or Slc26a6 or Slc26a6

450. 5-formyltetrahydrofolate transport via anion exchange
   5-Formyltetrahydrofolate [extracellular space] + Hydroxide ion HO [cytosol] <-> 5-Formyltetrahydrofolate [cytosol] + Hydroxide ion HO [extracellular space]
   Genes: Slc19a1 or Slc19a1

451. 5-methyltetrahydrofolate transport via anion exchange
   5-Methyltetrahydrofolate [extracellular space] + Hydroxide ion HO [cytosol] <-> 5-Methyltetrahydrofolate [cytosol] + Hydroxide ion HO [extracellular space]
   Genes: Slc19a1 or Slc19a1

452. Folate transport via anion exchange
   Folate [extracellular space] + Hydroxide ion HO [cytosol] <-> Folate [cytosol] + Hydroxide ion HO [extracellular space]
   Genes: Slc19a1 or Slc19a1

453. Tetrahydrofolate transport via anion exchange
   Hydroxide ion HO [cytosol] + 5,6,7,8-Tetrahydrofolate [extracellular space] <-> Hydroxide ion HO [extracellular space] + 5,6,7,8-Tetrahydrofolate [cytosol]
   Genes: Slc19a1 or Slc19a1

454. Thiamine monophosphate transport in via anion antiport
   Hydroxide ion HO [cytosol] + Thiamin monophosphate [extracellular space] <-> Hydroxide ion HO [extracellular space] + Thiamin monophosphate [cytosol]
   Genes: Slc19a1 or Slc19a1

455. Thiamine triphosphate transport in via anion antiport
   3 Hydroxide ion HO [extracellular space] + Thiamin triphosphate C12H16N4O10P3S [cytosol] -> 3 Hydroxide ion HO [cytosol] + Thiamin triphosphate C12H16N4O10P3S [extracellular space]
   Genes: Slc19a1 or Slc19a1

456. Na+-Cl- cotransport
   Chloride [extracellular space] + Sodium [extracellular space] -> Chloride [cytosol] + Sodium [cytosol]
   Genes: Slc12a3

457. D-aspartate transport via Na, H symport and K antiport
   Asp D c [extracellular space] + H+ [extracellular space] + Potassium [cytosol] + 3 Sodium [extracellular space] -> Asp D c [cytosol] + H+ [cytosol] + Potassium [extracellular space] + 3 Sodium [cytosol]
   Genes: Slc1a2 or Slc1a1 or Slc1a6 or Slc1a3 or Slc1a7

458. H+/K+ gastric/non-gastric P-ATPase and ABC ATPase, EC 3.6.3.10, 3.6.3.12
   ATP [cytosol] + H2O [cytosol] + Potassium [extracellular space] -> ADP [cytosol] + H+ [extracellular space] + Potassium [cytosol] + Phosphate [cytosol]
   Genes: Atp4a and Atp4b

459. L-aspartate transport via Na, H symport and K antiport
   L-Aspartate [extracellular space] + H+ [extracellular space] + Potassium [cytosol] + 3 Sodium [extracellular space] -> L-Aspartate [cytosol] + H+ [cytosol] + Potassium [extracellular space] + 3 Sodium [cytosol]
   Genes: Slc1a2 or Slc1a1 or Slc1a6 or Slc1a3 or Slc1a7

460. Na+/Ca2+-K+ exchange
   Calcium [extracellular space] + Potassium [extracellular space] + 4 Sodium [cytosol] <-> Calcium [cytosol] + Potassium [cytosol] + 4 Sodium [extracellular space]
   Genes: Slc24a2 or Slc24a1 or Slc24a4 or Slc24a3 or Slc24a4 or Slc24a4

461. CAATPS
   ATP [cytosol] + 2 Calcium [cytosol] + H2O [cytosol] -> ADP [cytosol] + 2 Calcium [extracellular space] + H+ [extracellular space] + Phosphate [cytosol]
   Genes: Atp2b1 or Atp2b3 or Atp2b2 or Atp2b4

462. Calcium / sodium antiporter (1:3), reversible
   Calcium [cytosol] + 3 Sodium [extracellular space] <-> Calcium [extracellular space] + 3 Sodium [cytosol]
   Genes: Slc8a2 or Slc8a3 or Slc8a3 or Slc8a3 or Slc8a3 or Slc8a1 or Slc8a3 or Slc8a3

463. Na+/Ca2+-NH4+ exchange
   Calcium [extracellular space] + 4 Sodium [cytosol] + Ammonium [extracellular space] <-> Calcium [cytosol] + 4 Sodium [extracellular space] + Ammonium [cytosol]
   Genes: Slc24a1 or Slc24a2

464. Glutamate transport via Na, H symport and K antiport
   L-Glutamate [extracellular space] + H+ [extracellular space] + Potassium [cytosol] + 3 Sodium [extracellular space] -> L-Glutamate [cytosol] + H+ [cytosol] + Potassium [extracellular space] + 3 Sodium [cytosol]
   Genes: Slc1a2 or Slc1a1 or Slc1a6 or Slc1a3 or Slc1a7

465. L-cystine/L-glutamate exchanger
   L Cystine C6H12N2O4S2 [extracellular space] + L-Glutamate [cytosol] -> L Cystine C6H12N2O4S2 [cytosol] + L-Glutamate [extracellular space]
   Genes: Slc7a11 and Slc3a2

466. 4 aminobutyrate reversible transport in via proton symport
   4-Aminobutanoate [extracellular space] + H+ [extracellular space] <-> 4-Aminobutanoate [cytosol] + H+ [cytosol]
   Genes: Slc36a1

467. GABA secretion via secretory vesicle (ATP driven)
   3 4-Aminobutanoate [cytosol] + ATP [cytosol] + H2O [cytosol] -> 3 4-Aminobutanoate [extracellular space] + ADP [cytosol] + H+ [cytosol] + Phosphate [cytosol]
   Genes: Slc32a1

468. Fatty acid transport via diffusion
   Adrn c [extracellular space] <-> Adrn c [cytosol]

469. Fatty acid electroneutral transport
   Adrn c [cytosol] + Sodium [cytosol] <-> Adrn c [extracellular space] + Sodium [extracellular space]
   Genes: Slc27a5 or Slc27a2

470. Fatty acid transport via diffusion
   Arachd c [extracellular space] <-> Arachd c [cytosol]

471. Fatty acid electroneutral transport
   Arachd c [cytosol] + Sodium [cytosol] <-> Arachd c [extracellular space] + Sodium [extracellular space]
   Genes: Slc27a5

472. Fatty acid transport via diffusion
   Arachidic acid [extracellular space] <-> Arachidic acid [cytosol]

473. Fatty acid electroneutral transport
   Arachidic acid [cytosol] + Sodium [cytosol] <-> Arachidic acid [extracellular space] + Sodium [extracellular space]
   Genes: Slc27a5

474. Cholate transport via sodium cotransport
   Cholate c [extracellular space] + 2 Sodium [extracellular space] -> Cholate c [cytosol] + 2 Sodium [cytosol]
   Genes: Slc10a1 or Slc10a2

475. ABC bile acid transporter
   ATP [cytosol] + Cholate c [cytosol] + H2O [cytosol] -> ADP [cytosol] + Cholate c [extracellular space] + H+ [cytosol] + Phosphate [cytosol]
   Genes: Abcc3 or Abcc3 or Abcb11 or Abcc3

476. L carnitine reversible transport
   L-Carnitine [extracellular space] <-> L-Carnitine [cytosol]
   Genes: Slc22a5

477. L-carnitine outward transport (H+ antiport)
   L-Carnitine [cytosol] + H+ [extracellular space] -> L-Carnitine [extracellular space] + H+ [cytosol]
   Genes: Slc22a4

478. L carnitine reversible transport
   L-Carnitine [extracellular space] -> L-Carnitine [cytosol]
   Genes: Slc22a4

479. L-carnitine inward transport by Na+ symport
   L-Carnitine [extracellular space] + Sodium [extracellular space] -> L-Carnitine [cytosol] + Sodium [cytosol]
   Genes: Slc22a5

480. Fatty acid transport via diffusion
   Crvnc c [extracellular space] <-> Crvnc c [cytosol]

481. Fatty acid electroneutral transport
   Crvnc c [cytosol] + Sodium [cytosol] <-> Crvnc c [extracellular space] + Sodium [extracellular space]
   Genes: Slc27a5 or Slc27a2

482. Dopamine secretion via secretory vesicle (ATP driven)
   2 ATP [cytosol] + 3 Dopamine [cytosol] + 2 H2O [cytosol] -> 2 ADP [cytosol] + 3 Dopamine [extracellular space] + 2 H+ [cytosol] + 2 Phosphate [cytosol]
   Genes: Slc18a1 or Slc18a2

483. Dopamine uniport
   Dopamine [extracellular space] <-> Dopamine [cytosol]
   Genes: Slc22a2 or Slc22a3 or Slc22a2

484. Fatty acid electroneutral transport
   Hexadecanoate (n-C16:0) [cytosol] + Sodium [cytosol] <-> Hexadecanoate (n-C16:0) [extracellular space] + Sodium [extracellular space]
   Genes: Slc27a1 or Slc27a1 or Slc27a4 or Slc27a3

485. Hexadecanoate  n C160  transport in via uniport
   Hexadecanoate (n-C16:0) [extracellular space] <-> Hexadecanoate (n-C16:0) [cytosol]

486. Fatty acid electroneutral transport
   Sodium [cytosol] + Octadecenoate (n-C18:1) [cytosol] <-> Sodium [extracellular space] + Octadecenoate (n-C18:1) [extracellular space]
   Genes: Slc27a1 or Slc27a1

487. Octadecenoate  n C181  transport in via uniport
   Octadecenoate (n-C18:1) [extracellular space] <-> Octadecenoate (n-C18:1) [cytosol]

488. Fatty acid electroneutral transport
   Sodium [cytosol] + Octadecanoate (n-C18:0) [cytosol] <-> Sodium [extracellular space] + Octadecanoate (n-C18:0) [extracellular space]
   Genes: Slc27a1 or Slc27a1

489. Octadecanoate  n C180  transport in via uniport
   Octadecanoate (n-C18:0) [extracellular space] <-> Octadecanoate (n-C18:0) [cytosol]

490. Fatty acid electroneutral transport
   Lgnc c [cytosol] + Sodium [cytosol] <-> Lgnc c [extracellular space] + Sodium [extracellular space]
   Genes: Slc27a5 or Slc27a2

491. Fatty acid transport via diffusion
   Lgnc c [extracellular space] <-> Lgnc c [cytosol]

492. Fatty acid electroneutral transport
   Sodium [cytosol] + Nrvnc c [cytosol] <-> Sodium [extracellular space] + Nrvnc c [extracellular space]
   Genes: Slc27a5 or Slc27a2

493. Fatty acid transport via diffusion
   Nrvnc c [extracellular space] <-> Nrvnc c [cytosol]

494. Glycocholate transport via sodium cotransport
   Gchola c [extracellular space] + 2 Sodium [extracellular space] -> Gchola c [cytosol] + 2 Sodium [cytosol]
   Genes: Slc10a1 or Slc10a2

495. ABC bile acid transporter
   ATP [cytosol] + Gchola c [cytosol] + H2O [cytosol] -> ADP [cytosol] + Gchola c [extracellular space] + H+ [cytosol] + Phosphate [cytosol]
   Genes: Abcc3 or Abcc3 or Abcb11 or Abcc3

496. Bile acid intracellular transport
   Gchola c [extracellular space] <-> Gchola c [cytosol]

497. Histamine secretion via secretory vesicle (ATP driven)
   2 ATP [cytosol] + 2 H2O [cytosol] + 3 Hista c [cytosol] -> 2 ADP [cytosol] + 2 H+ [cytosol] + 3 Hista c [extracellular space] + 2 Phosphate [cytosol]
   Genes: Slc18a1 or Slc18a2

498. Histamine uniport
   Hista c [extracellular space] <-> Hista c [cytosol]
   Genes: Slc22a2 or Slc22a3 or Slc22a2

499. L-leucine transport in via sodium symport
   L-Leucine [extracellular space] + Sodium [extracellular space] -> L-Leucine [cytosol] + Sodium [cytosol]
   Genes: Slc6a14 or Slc7a2 or Slc7a3 or Slc38a1 or Slc3a2 or Slc7a1 or Slc38a4

500. L-leucine transport via diffusion
   L-Leucine [extracellular space] <-> L-Leucine [cytosol]
   Genes: Slc43a1 or Slc43a2

501. Methionine/Leucine exchange (Met in)
   L-Leucine [cytosol] + L-Methionine [extracellular space] -> L-Leucine [extracellular space] + L-Methionine [cytosol]
   Genes: Slc3a2 and Slc7a5

502. Noradrenaline secretion via secretory vesicle (ATP driven)
   2 ATP [cytosol] + 2 H2O [cytosol] + 3 Nrpphr c [cytosol] -> 2 ADP [cytosol] + 2 H+ [cytosol] + 3 Nrpphr c [extracellular space] + 2 Phosphate [cytosol]
   Genes: Slc18a1 or Slc18a2

503. Norepinephrine uniport
   Nrpphr c [extracellular space] <-> Nrpphr c [cytosol]
   Genes: Slc22a2 or Slc22a3 or Slc22a2

504. Taurocholate transport via sodium cotransport
   2 Sodium [extracellular space] + Taurocholic acid C26H45NO7S [extracellular space] -> 2 Sodium [cytosol] + Taurocholic acid C26H45NO7S [cytosol]
   Genes: Slc10a1 or Slc10a2

505. ABC bile acid transporter
   ATP [cytosol] + H2O [cytosol] + Taurocholic acid C26H45NO7S [cytosol] -> ADP [cytosol] + H+ [cytosol] + Phosphate [cytosol] + Taurocholic acid C26H45NO7S [extracellular space]
   Genes: Abcc3 or Abcc3 or Abcb11 or Abcc3

506. Bile acid intracellular transport
   Taurocholic acid C26H45NO7S [extracellular space] <-> Taurocholic acid C26H45NO7S [cytosol]

507. Vitamin D3 release
   Vitd3 c [cytosol] -> Vitd3 c [extracellular space]

508. Vitamin D3 uptake
   Vitd3 c [extracellular space] -> Vitd3 c [cytosol]

Subsystem: Transport, Extracellular